Phenylpropanoid biosynthesis in Escherichia coli DEC15D
Subsystem of AGORA2 Escherichia coli DEC15D, a genome-scale metabolic model of Escherichia coli DEC15D, version 2.01. It holds 4 reactions and 2 genes.

- Coniferaldehyde + H2O + NADP+ ⇌ Ferulate + 2 H+ + NADPH in the cytosol. Coniferyl aldehyde:NADP oxidoreductase, encoded by BE35_RS17745 or WP_000173200.1.
- Coniferaldehyde + H2O + NAD+ ⇌ Ferulate + 2 H+ + NADH in the cytosol. Coniferyl aldehyde:NAD oxidoreductase, encoded by WP_000173200.1 or BE35_RS17745.
- H2O + NADP+ + Sinapaldehyde ⇌ 2 H+ + NADPH + Sinapate in the cytosol. sinapoyl aldehyde:NADP oxidoreductase, encoded by WP_000173200.1 or BE35_RS17745.
- H2O + NAD+ + Sinapaldehyde ⇌ 2 H+ + NADH + Sinapate in the cytosol. sinapoyl aldehyde:NAD oxidoreductase, encoded by BE35_RS17745 or WP_000173200.1.